A KEGG organism pathway
Organism: Paenibacillus yonginensis (Prokaryotes > Bacteria > Bacilli > Paenibacillus) (part 1 of 2)
The steps and any description are KEGG's general ones. This genome's genes are matched to them by orthology.

## Reaction sequence 1
(1) Pyruvate <=> (S)-2-Acetolactate. (S)-2-Acetolactate + CO2 <=> 2 Pyruvate (R00226, EC 2.2.1.6). Catalysed by acetolactate synthase I/II/III large subunit: AWM70_02465, AWM70_02670, AWM70_15135, AWM70_20050; acetolactate synthase I/III small subunit: AWM70_02675.
(2) (S)-2-Acetolactate <=> 3-Hydroxy-3-methyl-2-oxobutanoic acid (R05071, EC 1.1.1.86). Catalysed by ketol-acid reductoisomerase: AWM70_02680.
(3) 3-Hydroxy-3-methyl-2-oxobutanoic acid <=> (R)-2,3-Dihydroxy-3-methylbutanoate. (R)-2,3-Dihydroxy-3-methylbutanoate + NADP+ <=> 3-Hydroxy-3-methyl-2-oxobutanoic acid + NADPH + H+ (R04440, EC 1.1.1.86). Catalysed by ketol-acid reductoisomerase: AWM70_02680.
- Alternative to steps 2-3: (S)-2-Acetolactate => (R)-2,3-Dihydroxy-3-methylbutanoate. (R)-2,3-Dihydroxy-3-methylbutanoate + NADP+ <=> (S)-2-Acetolactate + NADPH + H+ (R04439, EC 1.1.1.86). Catalysed by ketol-acid reductoisomerase: AWM70_02680.
(4) (R)-2,3-Dihydroxy-3-methylbutanoate <=> 3-Methyl-2-oxobutanoic acid. (R)-2,3-Dihydroxy-3-methylbutanoate <=> 3-Methyl-2-oxobutanoic acid + H2O (R04441, EC 4.2.1.9). Catalysed by dihydroxy-acid dehydratase: AWM70_13065.
(5) 3-Methyl-2-oxobutanoic acid <=> L-Valine. L-Valine + 2-Oxoglutarate <=> 3-Methyl-2-oxobutanoic acid + L-Glutamate (R01214, EC 2.6.1.42). Catalysed by branched-chain amino acid aminotransferase: AWM70_08970, AWM70_13510.
(6) New starting compound: 2-Oxobutanoate <=> (S)-2-Aceto-2-hydroxybutanoate. Pyruvate + 2-Oxobutanoate <=> (S)-2-Aceto-2-hydroxybutanoate + CO2 (R08648, EC 2.2.1.6). Catalysed by acetolactate synthase I/II/III large subunit: AWM70_02465, AWM70_02670, AWM70_15135, AWM70_20050; acetolactate synthase I/III small subunit: AWM70_02675.
(7) (S)-2-Aceto-2-hydroxybutanoate <=> (R)-3-Hydroxy-3-methyl-2-oxopentanoate (R05069, EC 1.1.1.86). Catalysed by ketol-acid reductoisomerase: AWM70_02680.
(8) (R)-3-Hydroxy-3-methyl-2-oxopentanoate <=> (R)-2,3-Dihydroxy-3-methylpentanoate. (R)-2,3-Dihydroxy-3-methylpentanoate + NADP+ <=> (R)-3-Hydroxy-3-methyl-2-oxopentanoate + NADPH + H+ (R05068, EC 1.1.1.86). Catalysed by ketol-acid reductoisomerase: AWM70_02680.
(9) (R)-2,3-Dihydroxy-3-methylpentanoate <=> (S)-3-Methyl-2-oxopentanoic acid. (R)-2,3-Dihydroxy-3-methylpentanoate <=> (S)-3-Methyl-2-oxopentanoic acid + H2O (R05070, EC 4.2.1.9). Catalysed by dihydroxy-acid dehydratase: AWM70_13065.
(10) (S)-3-Methyl-2-oxopentanoic acid <=> L-Isoleucine. L-Isoleucine + 2-Oxoglutarate <=> (S)-3-Methyl-2-oxopentanoic acid + L-Glutamate (R02199, EC 2.6.1.42). Catalysed by branched-chain amino acid aminotransferase: AWM70_08970, AWM70_13510.

## Reaction sequence 2
(1) 5-Phospho-alpha-D-ribose 1-diphosphate <=> 1-(5-Phospho-D-ribosyl)-ATP. 1-(5-Phospho-D-ribosyl)-ATP + Diphosphate <=> ATP + 5-Phospho-alpha-D-ribose 1-diphosphate (R01071, EC 2.4.2.17). Catalysed by ATP phosphoribosyltransferase: AWM70_18280; ATP phosphoribosyltransferase regulatory subunit: AWM70_18285.
(2) 1-(5-Phospho-D-ribosyl)-ATP <=> Phosphoribosyl-AMP. 1-(5-Phospho-D-ribosyl)-ATP + H2O <=> Phosphoribosyl-AMP + Diphosphate (R04035, EC 3.6.1.31). Catalysed by phosphoribosyl-AMP cyclohydrolase / phosphoribosyl-ATP pyrophosphohydrolase: AWM70_18250.
(3) Phosphoribosyl-AMP <=> 5-(5-Phospho-D-ribosylaminoformimino)-1-(5-phosphoribosyl)-imidazole-4-carboxamide. Phosphoribosyl-AMP + H2O <=> 5-(5-Phospho-D-ribosylaminoformimino)-1-(5-phosphoribosyl)-imidazole-4-carboxamide (R04037, EC 3.5.4.19). Catalysed by phosphoribosyl-AMP cyclohydrolase / phosphoribosyl-ATP pyrophosphohydrolase: AWM70_18250.
(4) 5-(5-Phospho-D-ribosylaminoformimino)-1-(5-phosphoribosyl)-imidazole-4-carboxamide <=> N-(5'-Phospho-D-1'-ribulosylformimino)-5-amino-1-(5''-phospho-D-ribosyl)-4-imidazolecarboxamide (R04640, EC 5.3.1.16). Catalysed by phosphoribosylformimino-5-aminoimidazole carboxamide ribotide isomerase: AWM70_18260.
(5) N-(5'-Phospho-D-1'-ribulosylformimino)-5-amino-1-(5''-phospho-D-ribosyl)-4-imidazolecarboxamide <=> D-erythro-1-(Imidazol-4-yl)glycerol 3-phosphate. N-(5'-Phospho-D-1'-ribulosylformimino)-5-amino-1-(5''-phospho-D-ribosyl)-4-imidazolecarboxamide + L-Glutamine <=> D-erythro-1-(Imidazol-4-yl)glycerol 3-phosphate + 1-(5'-Phosphoribosyl)-5-amino-4-imidazolecarboxamide + L-Glutamate (R04558, EC 4.3.2.10). Catalysed by imidazole glycerol-phosphate synthase subunit HisF: AWM70_18255; imidazole glycerol-phosphate synthase subunit HisH: hisH (AWM70_18265).
(6) D-erythro-1-(Imidazol-4-yl)glycerol 3-phosphate <=> 3-(Imidazol-4-yl)-2-oxopropyl phosphate. D-erythro-1-(Imidazol-4-yl)glycerol 3-phosphate <=> 3-(Imidazol-4-yl)-2-oxopropyl phosphate + H2O (R03457, EC 4.2.1.19). Catalysed by imidazoleglycerol-phosphate dehydratase: AWM70_18270.
(7) 3-(Imidazol-4-yl)-2-oxopropyl phosphate <=> L-Histidinol phosphate. L-Histidinol phosphate + 2-Oxoglutarate <=> 3-(Imidazol-4-yl)-2-oxopropyl phosphate + L-Glutamate (R03243, EC 2.6.1.9). Catalysed by histidinol-phosphate aminotransferase: AWM70_09775.
(8) L-Histidinol phosphate <=> L-Histidinol. L-Histidinol phosphate + H2O <=> L-Histidinol + Orthophosphate (R03013, EC 3.1.3.15). Catalysed by histidinol-phosphatase (PHP family): AWM70_14210, AWM70_18245.
(9) L-Histidinol <=> L-Histidinal. L-Histidinol + NAD+ <=> L-Histidinal + NADH + H+ (R03012, EC 1.1.1.23). Catalysed by histidinol dehydrogenase: AWM70_18275.
(10) L-Histidinal <=> L-Histidine. L-Histidinal + H2O + NAD+ <=> L-Histidine + NADH + H+ (R01163, EC 1.1.1.23). Catalysed by histidinol dehydrogenase: AWM70_18275.

## Reaction sequence 3
(1) D-Glyceraldehyde 3-phosphate + Pyruvate <=> 1-Deoxy-D-xylulose 5-phosphate. Pyruvate + D-Glyceraldehyde 3-phosphate <=> 1-Deoxy-D-xylulose 5-phosphate + CO2 (R05636, EC 2.2.1.7). Catalysed by 1-deoxy-D-xylulose-5-phosphate synthase: AWM70_10210.
(2) 1-Deoxy-D-xylulose 5-phosphate <=> 2-C-Methyl-D-erythritol 4-phosphate. 2-C-Methyl-D-erythritol 4-phosphate + NADP+ <=> 1-Deoxy-D-xylulose 5-phosphate + NADPH + H+ (R05688, EC 1.1.1.267). Catalysed by 1-deoxy-D-xylulose-5-phosphate reductoisomerase: AWM70_05150.
(3) 2-C-Methyl-D-erythritol 4-phosphate <=> 4-(Cytidine 5'-diphospho)-2-C-methyl-D-erythritol. 2-C-Methyl-D-erythritol 4-phosphate + CTP <=> 4-(Cytidine 5'-diphospho)-2-C-methyl-D-erythritol + Diphosphate (R05633, EC 2.7.7.60). Catalysed by 2-C-methyl-D-erythritol 4-phosphate cytidylyltransferase: AWM70_16730.
(4) 4-(Cytidine 5'-diphospho)-2-C-methyl-D-erythritol <=> 2-Phospho-4-(cytidine 5'-diphospho)-2-C-methyl-D-erythritol. 4-(Cytidine 5'-diphospho)-2-C-methyl-D-erythritol + ATP <=> 2-Phospho-4-(cytidine 5'-diphospho)-2-C-methyl-D-erythritol + ADP (R05634, EC 2.7.1.148). Catalysed by 4-diphosphocytidyl-2-C-methyl-D-erythritol kinase: ipk (AWM70_18900).
(5) 2-Phospho-4-(cytidine 5'-diphospho)-2-C-methyl-D-erythritol <=> 2-C-Methyl-D-erythritol 2,4-cyclodiphosphate. 2-Phospho-4-(cytidine 5'-diphospho)-2-C-methyl-D-erythritol <=> 2-C-Methyl-D-erythritol 2,4-cyclodiphosphate + CMP (R05637, EC 4.6.1.12). Catalysed by 2-C-methyl-D-erythritol 2,4-cyclodiphosphate synthase: AWM70_16725.
(6) 2-C-Methyl-D-erythritol 2,4-cyclodiphosphate <=> 1-Hydroxy-2-methyl-2-butenyl 4-diphosphate. 2-C-Methyl-D-erythritol 2,4-cyclodiphosphate + 2 Reduced ferredoxin <=> 1-Hydroxy-2-methyl-2-butenyl 4-diphosphate + H2O + 2 Oxidized ferredoxin (R08689, EC 1.17.7.1). Catalysed by (E)-4-hydroxy-3-methylbut-2-enyl-diphosphate synthase: AWM70_13705. Alternatively: 1-Hydroxy-2-methyl-2-butenyl 4-diphosphate + H2O + Oxidized flavodoxin <=> 2-C-Methyl-D-erythritol 2,4-cyclodiphosphate + Reduced flavodoxin (R10859, EC 1.17.7.3). Catalysed by (E)-4-hydroxy-3-methylbut-2-enyl-diphosphate synthase: AWM70_13705.
(7) 1-Hydroxy-2-methyl-2-butenyl 4-diphosphate <=> Isopentenyl diphosphate. 1-Hydroxy-2-methyl-2-butenyl 4-diphosphate + 2 Reduced ferredoxin + 2 H+ <=> Isopentenyl diphosphate + 2 Oxidized ferredoxin + H2O (R05884, EC 1.17.7.4). Catalysed by 4-hydroxy-3-methylbut-2-en-1-yl diphosphate reductase: AWM70_02935.
(8) Isopentenyl diphosphate <=> Dimethylallyl diphosphate (R01123, EC 5.3.3.2). Catalysed by isopentenyl-diphosphate Delta-isomerase: AWM70_17555.

## Reaction sequence 4 (genes listed for only part of it)
(1) GTP <=> 2,5-Diamino-6-(5-phospho-D-ribosylamino)pyrimidin-4(3H)-one. GTP + 4 H2O <=> Formate + 2,5-Diamino-6-(5-phospho-D-ribosylamino)pyrimidin-4(3H)-one + 2 Orthophosphate (R00425, EC 3.5.4.25). Catalysed by 3,4-dihydroxy 2-butanone 4-phosphate synthase / GTP cyclohydrolase II: AWM70_10050.
(2) 2,5-Diamino-6-(5-phospho-D-ribosylamino)pyrimidin-4(3H)-one <=> 5-Amino-6-(5'-phosphoribosylamino)uracil. 2,5-Diamino-6-(5-phospho-D-ribosylamino)pyrimidin-4(3H)-one + H2O <=> 5-Amino-6-(5'-phosphoribosylamino)uracil + Ammonia (R03459, EC 3.5.4.26). Catalysed by diaminohydroxyphosphoribosylaminopyrimidine deaminase / 5-amino-6-(5-phosphoribosylamino)uracil reductase: AWM70_10060.
(3) 5-Amino-6-(5'-phosphoribosylamino)uracil <=> 5-Amino-6-(5'-phospho-D-ribitylamino)uracil. 5-Amino-6-(5'-phospho-D-ribitylamino)uracil + NADP+ <=> 5-Amino-6-(5'-phosphoribosylamino)uracil + NADPH + H+ (R03458, EC 1.1.1.193). Catalysed by diaminohydroxyphosphoribosylaminopyrimidine deaminase / 5-amino-6-(5-phosphoribosylamino)uracil reductase: AWM70_10060.
(4) 5-Amino-6-(5'-phospho-D-ribitylamino)uracil <=> 5-Amino-6-(1-D-ribitylamino)uracil. Reaction R07280. No gene is listed for this step.
(5) New starting compound: D-Ribulose 5-phosphate <=> L-3,4-Dihydroxybutan-2-one 4-phosphate. D-Ribulose 5-phosphate <=> L-3,4-Dihydroxybutan-2-one 4-phosphate + Formate (R07281, EC 4.1.99.12). Catalysed by 3,4-dihydroxy 2-butanone 4-phosphate synthase / GTP cyclohydrolase II: AWM70_10050.
(6) 5-Amino-6-(1-D-ribitylamino)uracil + L-3,4-Dihydroxybutan-2-one 4-phosphate <=> 6,7-Dimethyl-8-(D-ribityl)lumazine. 5-Amino-6-(1-D-ribitylamino)uracil + L-3,4-Dihydroxybutan-2-one 4-phosphate <=> 6,7-Dimethyl-8-(D-ribityl)lumazine + 2 H2O + Orthophosphate (R04457, EC 2.5.1.78). Catalysed by 6,7-dimethyl-8-ribityllumazine synthase: ribH (AWM70_10045).
(7) 6,7-Dimethyl-8-(D-ribityl)lumazine <=> Riboflavin. 2 6,7-Dimethyl-8-(D-ribityl)lumazine <=> Riboflavin + 5-Amino-6-(1-D-ribitylamino)uracil (R00066, EC 2.5.1.9). Catalysed by riboflavin synthase: AWM70_10055.
(8) Riboflavin <=> FMN. ATP + Riboflavin <=> ADP + FMN (R00549, EC 2.7.1.26). Catalysed by riboflavin kinase / FMN adenylyltransferase: AWM70_05205.
(9) FMN <=> FAD. ATP + FMN <=> Diphosphate + FAD (R00161, EC 2.7.7.2). Catalysed by riboflavin kinase / FMN adenylyltransferase: AWM70_05205.

## Reaction sequence 5
(1) Phosphoenolpyruvate + D-Erythrose 4-phosphate <=> 2-Dehydro-3-deoxy-D-arabino-heptonate 7-phosphate. Phosphoenolpyruvate + D-Erythrose 4-phosphate + H2O <=> 2-Dehydro-3-deoxy-D-arabino-heptonate 7-phosphate + Orthophosphate (R01826, EC 2.5.1.54). Catalysed by 3-deoxy-7-phosphoheptulonate synthase: AWM70_02945; 3-deoxy-7-phosphoheptulonate synthase / chorismate mutase: AWM70_04560.
(2) 2-Dehydro-3-deoxy-D-arabino-heptonate 7-phosphate <=> 3-Dehydroquinate. 2-Dehydro-3-deoxy-D-arabino-heptonate 7-phosphate <=> 3-Dehydroquinate + Orthophosphate (R03083, EC 4.2.3.4). Catalysed by 3-dehydroquinate synthase: AWM70_09815.
(3) 3-Dehydroquinate <=> 3-Dehydroshikimate. 3-Dehydroquinate <=> 3-Dehydroshikimate + H2O (R03084, EC 4.2.1.10). Catalysed by 3-dehydroquinate dehydratase II: AWM70_10325.
(4) 3-Dehydroshikimate <=> Shikimate. Shikimate + NADP+ <=> 3-Dehydroshikimate + NADPH + H+ (R02413, EC 1.1.1.25). Catalysed by shikimate dehydrogenase: AWM70_11830.
(5) Shikimate <=> Shikimate 3-phosphate. ATP + Shikimate <=> ADP + Shikimate 3-phosphate (R02412, EC 2.7.1.71). Catalysed by shikimate kinase: AWM70_10810.
(6) Shikimate 3-phosphate <=> 5-O-(1-Carboxyvinyl)-3-phosphoshikimate. Phosphoenolpyruvate + Shikimate 3-phosphate <=> Orthophosphate + 5-O-(1-Carboxyvinyl)-3-phosphoshikimate (R03460, EC 2.5.1.19). Catalysed by 3-phosphoshikimate 1-carboxyvinyltransferase: AWM70_10805.
(7) 5-O-(1-Carboxyvinyl)-3-phosphoshikimate <=> Chorismate. 5-O-(1-Carboxyvinyl)-3-phosphoshikimate <=> Chorismate + Orthophosphate (R01714, EC 4.2.3.5). Catalysed by chorismate synthase: AWM70_09820.

## Reaction sequence 6
(1) L-Aspartate <=> 4-Phospho-L-aspartate. ATP + L-Aspartate <=> ADP + 4-Phospho-L-aspartate (R00480, EC 2.7.2.4). Catalysed by aspartate kinase: AWM70_05250, AWM70_10310.
(2) 4-Phospho-L-aspartate <=> L-Aspartate 4-semialdehyde. L-Aspartate 4-semialdehyde + Orthophosphate + NADP+ <=> 4-Phospho-L-aspartate + NADPH + H+ (R02291, EC 1.2.1.11). Catalysed by aspartate-semialdehyde dehydrogenase: AWM70_05245.
(3) L-Aspartate 4-semialdehyde <=> L-Homoserine. L-Homoserine + NAD+ <=> L-Aspartate 4-semialdehyde + NADH + H+ (R01773, EC 1.1.1.3). Catalysed by homoserine dehydrogenase: AWM70_13530. Alternatively: L-Homoserine + NADP+ <=> L-Aspartate 4-semialdehyde + NADPH + H+ (R01775, EC 1.1.1.3). Catalysed by homoserine dehydrogenase: AWM70_13530.
(4) L-Homoserine <=> O-Phospho-L-homoserine. ATP + L-Homoserine <=> ADP + O-Phospho-L-homoserine (R01771, EC 2.7.1.39). Catalysed by homoserine kinase: AWM70_13520.
(5) O-Phospho-L-homoserine <=> L-Threonine. O-Phospho-L-homoserine + H2O <=> L-Threonine + Orthophosphate (R01466, EC 4.2.3.1). Catalysed by threonine synthase: AWM70_00875, AWM70_13525.

## Reaction sequence 7
(1) L-Valine <=> 3-Methyl-2-oxobutanoic acid. Reaction R01214 (AWM70_08970, AWM70_13510), as in step 5 of reaction sequence 1.
(2) 3-Methyl-2-oxobutanoic acid <=> 2-Dehydropantoate. 5,10-Methylenetetrahydrofolate + 3-Methyl-2-oxobutanoic acid + H2O <=> Tetrahydrofolate + 2-Dehydropantoate (R01226, EC 2.1.2.11). Catalysed by 3-methyl-2-oxobutanoate hydroxymethyltransferase: AWM70_09685.
(3) 2-Dehydropantoate <=> (R)-Pantoate. (R)-Pantoate + NADP+ <=> 2-Dehydropantoate + NADPH + H+ (R02472, EC 1.1.1.169). Catalysed by 2-dehydropantoate 2-reductase: AWM70_03670, AWM70_11380.
(4) New starting compound: L-Aspartate <=> beta-Alanine. L-Aspartate <=> beta-Alanine + CO2 (R00489, EC 4.1.1.11). Catalysed by aspartate 1-decarboxylase: AWM70_09675.
(5) (R)-Pantoate + beta-Alanine <=> Pantothenate. ATP + (R)-Pantoate + beta-Alanine <=> AMP + Diphosphate + Pantothenate (R02473, EC 6.3.2.1). Catalysed by pantoate--beta-alanine ligase: AWM70_09680.

## Reaction sequence 8
(1) 3-Methyl-2-oxobutanoic acid + Acetyl-CoA <=> alpha-Isopropylmalate. alpha-Isopropylmalate + CoA <=> Acetyl-CoA + 3-Methyl-2-oxobutanoic acid + H2O (R01213, EC 2.3.3.13). Catalysed by 2-isopropylmalate synthase: AWM70_04075, AWM70_07045.
(2) alpha-Isopropylmalate <=> (2R,3S)-3-Isopropylmalate. alpha-Isopropylmalate <=> 2-Isopropylmaleate + H2O (R03968, EC 4.2.1.33). Catalysed by 3-isopropylmalate/(R)-2-methylmalate dehydratase large subunit: AWM70_09510; 3-isopropylmalate/(R)-2-methylmalate dehydratase small subunit: AWM70_09505. Then: (2R,3S)-3-Isopropylmalate <=> 2-Isopropylmaleate + H2O (R04001, EC 4.2.1.33). Catalysed by 3-isopropylmalate/(R)-2-methylmalate dehydratase large subunit: AWM70_09510; 3-isopropylmalate/(R)-2-methylmalate dehydratase small subunit: AWM70_09505.
(3) (2R,3S)-3-Isopropylmalate => 4-Methyl-2-oxopentanoate. (2R,3S)-3-Isopropylmalate + NAD+ <=> (2S)-2-Isopropyl-3-oxosuccinate + NADH + H+ (R04426, EC 1.1.1.85). Catalysed by 3-isopropylmalate dehydrogenase: AWM70_02685. Then: 4-Methyl-2-oxopentanoate + CO2 <=> (2S)-2-Isopropyl-3-oxosuccinate (R01652). Non-enzymatic.

## Reaction sequence 9
(1) D-Glucose 1-phosphate <=> dTDP-glucose. dTTP + D-Glucose 1-phosphate <=> Diphosphate + dTDP-glucose (R02328, EC 2.7.7.24). Catalysed by glucose-1-phosphate thymidylyltransferase: AWM70_09075, AWM70_14120, AWM70_16880.
(2) dTDP-glucose <=> dTDP-4-oxo-6-deoxy-D-glucose. dTDP-glucose <=> dTDP-4-oxo-6-deoxy-D-glucose + H2O (R06513, EC 4.2.1.46). Catalysed by dTDP-glucose 4,6-dehydratase: AWM70_16870.
(3) dTDP-4-oxo-6-deoxy-D-glucose <=> dTDP-4-dehydro-beta-L-rhamnose (R06514, EC 5.1.3.13). Catalysed by dTDP-4-dehydrorhamnose 3,5-epimerase: AWM70_16875.
(4) dTDP-4-dehydro-beta-L-rhamnose <=> dTDP-L-rhamnose. dTDP-L-rhamnose + NADP+ <=> dTDP-4-dehydro-beta-L-rhamnose + NADPH + H+ (R02777, EC 1.1.1.133). Catalysed by dTDP-4-dehydrorhamnose reductase: AWM70_14015, AWM70_16865.

## Reaction sequence 10
(1) Dimethylallyl diphosphate + Isopentenyl diphosphate <=> Geranyl diphosphate. Dimethylallyl diphosphate + Isopentenyl diphosphate <=> Diphosphate + Geranyl diphosphate (R01658, EC 2.5.1.1). Catalysed by geranylgeranyl diphosphate synthase, type II: AWM70_10215.
(2) Geranyl diphosphate + Isopentenyl diphosphate <=> trans,trans-Farnesyl diphosphate. Geranyl diphosphate + Isopentenyl diphosphate <=> Diphosphate + trans,trans-Farnesyl diphosphate (R02003, EC 2.5.1.10). Catalysed by geranylgeranyl diphosphate synthase, type II: AWM70_10215.
(3) trans,trans-Farnesyl diphosphate + Isopentenyl diphosphate <=> Geranylgeranyl diphosphate. trans,trans-Farnesyl diphosphate + Isopentenyl diphosphate <=> Diphosphate + Geranylgeranyl diphosphate (R02061, EC 2.5.1.29). Catalysed by geranylgeranyl diphosphate synthase, type II: AWM70_10215.

## Reaction sequence 11
(1) L-Serine <=> O-Acetyl-L-serine. L-Serine + Acetyl-CoA <=> O-Acetyl-L-serine + CoA (R00586, EC 2.3.1.30). Catalysed by serine O-acetyltransferase: AWM70_16715.
(2) O-Acetyl-L-serine + Hydrogen sulfide <=> L-Cysteine. O-Acetyl-L-serine + Hydrogen sulfide <=> L-Cysteine + Acetate (R00897, EC 2.5.1.47). Catalysed by cysteine synthase: AWM70_07165, AWM70_18750.

## Reaction sequence 12 (genes listed for only part of it)
(1) L-Glutamate <=> L-Glutamyl-tRNA(Glu). tRNA(Glu) + L-Glutamate + ATP <=> L-Glutamyl-tRNA(Glu) + Diphosphate + AMP (R05578, EC 6.1.1.17). Catalysed by glutamyl-tRNA synthetase: AWM70_05610.
(2) L-Glutamyl-tRNA(Glu) <=> (S)-4-Amino-5-oxopentanoate. L-Glutamyl-tRNA(Glu) + NADPH + H+ <=> (S)-4-Amino-5-oxopentanoate + tRNA(Glu) + NADP+ (R04109, EC 1.2.1.70). Catalysed by glutamyl-tRNA reductase: AWM70_13675.
(3) (S)-4-Amino-5-oxopentanoate <=> 5-Aminolevulinate. 5-Aminolevulinate <=> (S)-4-Amino-5-oxopentanoate (R02272, EC 5.4.3.8). Catalysed by glutamate-1-semialdehyde 2,1-aminomutase: AWM70_13645, AWM70_22190.
(4) 5-Aminolevulinate <=> Porphobilinogen. 2 5-Aminolevulinate <=> Porphobilinogen + 2 H2O (R00036, EC 4.2.1.24). Catalysed by porphobilinogen synthase: AWM70_13650.
(5) Porphobilinogen <=> Hydroxymethylbilane. 4 Porphobilinogen + H2O <=> Hydroxymethylbilane + 4 Ammonia (R00084, EC 2.5.1.61). Catalysed by hydroxymethylbilane synthase: AWM70_13660.
(6) Hydroxymethylbilane <=> Uroporphyrinogen III. Hydroxymethylbilane <=> Uroporphyrinogen III + H2O (R03165, EC 4.2.1.75). Catalysed by uroporphyrinogen-III synthase: AWM70_17690; uroporphyrinogen III methyltransferase / synthase: AWM70_13655.
(7) Uroporphyrinogen III <=> Coproporphyrinogen III. Uroporphyrinogen III <=> Coproporphyrinogen III + 4 CO2 (R03197, EC 4.1.1.37). Catalysed by uroporphyrinogen decarboxylase: AWM70_03895.
(8) Coproporphyrinogen III <=> Protoporphyrinogen IX. Reaction R03220 or R06895. No gene is listed for this step.
(9) Protoporphyrinogen IX <=> Protoporphyrin. Protoporphyrinogen IX + 3 Oxygen <=> Protoporphyrin + 3 Hydrogen peroxide (R03222, EC 1.3.3.4). Catalysed by protoporphyrinogen/coproporphyrinogen III oxidase: AWM70_08015.
(10) Protoporphyrin <=> Heme. Protoporphyrin + Fe2+ <=> Heme + 2 H+ (R00310, EC 4.98.1.1). Catalysed by protoporphyrin/coproporphyrin ferrochelatase: AWM70_03900.

## Reaction sequence 13 (genes listed for only part of it)
(1) L-Aspartate <=> 4-Phospho-L-aspartate. Reaction R00480 (AWM70_05250, AWM70_10310), as in step 1 of reaction sequence 6.
(2) 4-Phospho-L-aspartate <=> L-Aspartate 4-semialdehyde. Reaction R02291 (AWM70_05245), as in step 2 of reaction sequence 6.
(3) L-Aspartate 4-semialdehyde <=> (2S,4S)-4-Hydroxy-2,3,4,5-tetrahydrodipicolinate. L-Aspartate 4-semialdehyde + Pyruvate <=> (2S,4S)-4-Hydroxy-2,3,4,5-tetrahydrodipicolinate + H2O (R10147, EC 4.3.3.7). Catalysed by 4-hydroxy-tetrahydrodipicolinate synthase: AWM70_05255.
(4) (2S,4S)-4-Hydroxy-2,3,4,5-tetrahydrodipicolinate <=> 2,3,4,5-Tetrahydrodipicolinate. 2,3,4,5-Tetrahydrodipicolinate + NAD+ + H2O <=> (2S,4S)-4-Hydroxy-2,3,4,5-tetrahydrodipicolinate + NADH + H+ (R04198, EC 1.17.1.8). Catalysed by 4-hydroxy-tetrahydrodipicolinate reductase: AWM70_09715. Alternatively: 2,3,4,5-Tetrahydrodipicolinate + NADP+ + H2O <=> (2S,4S)-4-Hydroxy-2,3,4,5-tetrahydrodipicolinate + NADPH + H+ (R04199, EC 1.17.1.8). Catalysed by 4-hydroxy-tetrahydrodipicolinate reductase: AWM70_09715.
(5) 2,3,4,5-Tetrahydrodipicolinate <=> LL-2,6-Diaminoheptanedioate. Reaction R07613. No gene is listed for this step.
(6) LL-2,6-Diaminoheptanedioate <=> meso-2,6-Diaminoheptanedioate (R02735, EC 5.1.1.7). Catalysed by diaminopimelate epimerase: AWM70_10645.
(7) meso-2,6-Diaminoheptanedioate <=> L-Lysine. meso-2,6-Diaminoheptanedioate <=> L-Lysine + CO2 (R00451, EC 4.1.1.20). Catalysed by diaminopimelate decarboxylase: AWM70_10070.

## Reaction sequence 14 (genes listed for only part of it)
(1) L-Glutamyl-tRNA(Glu) <=> (S)-4-Amino-5-oxopentanoate. Reaction R04109 (AWM70_13675), as in step 2 of reaction sequence 12.
(2) (S)-4-Amino-5-oxopentanoate <=> 5-Aminolevulinate. Reaction R02272 (AWM70_13645, AWM70_22190), as in step 3 of reaction sequence 12.
(3) 5-Aminolevulinate <=> Porphobilinogen. Reaction R00036 (AWM70_13650), as in step 4 of reaction sequence 12.
(4) Porphobilinogen <=> Hydroxymethylbilane. Reaction R00084 (AWM70_13660), as in step 5 of reaction sequence 12.
(5) Hydroxymethylbilane <=> Uroporphyrinogen III. Reaction R03165 (AWM70_17690, AWM70_13655), as in step 6 of reaction sequence 12.
(6) Uroporphyrinogen III <=> Precorrin 2. 2 S-Adenosyl-L-methionine + Uroporphyrinogen III <=> 2 S-Adenosyl-L-homocysteine + Precorrin 2 (R03194, EC 2.1.1.107). Catalysed by uroporphyrin-III C-methyltransferase: AWM70_02505; uroporphyrinogen III methyltransferase / synthase: AWM70_13655.
(7) Precorrin 2 <=> Sirohydrochlorin. Precorrin 2 + NAD+ <=> Sirohydrochlorin + NADH + H+ (R03947, EC 1.3.1.76). Catalysed by precorrin-2 dehydrogenase: AWM70_13665.
(8) Sirohydrochlorin <=> Siroheme. Reaction R02864. No gene is listed for this step.

## Reaction sequence 15
(1) Chorismate <=> Anthranilate. Chorismate + Ammonia <=> Anthranilate + Pyruvate + H2O (R00985, EC 4.1.3.27). Catalysed by anthranilate synthase component I: AWM70_09805. Alternatively: Chorismate + L-Glutamine <=> Anthranilate + Pyruvate + L-Glutamate (R00986, EC 4.1.3.27). Catalysed by anthranilate synthase component I: AWM70_09805.
(2) Anthranilate <=> N-(5-Phospho-D-ribosyl)anthranilate. N-(5-Phospho-D-ribosyl)anthranilate + Diphosphate <=> Anthranilate + 5-Phospho-alpha-D-ribose 1-diphosphate (R01073, EC 2.4.2.18). Catalysed by anthranilate phosphoribosyltransferase: AWM70_09800.
(3) N-(5-Phospho-D-ribosyl)anthranilate <=> 1-(2-Carboxyphenylamino)-1-deoxy-D-ribulose 5-phosphate (R03509, EC 5.3.1.24). Catalysed by phosphoribosylanthranilate isomerase: AWM70_09790.
(4) 1-(2-Carboxyphenylamino)-1-deoxy-D-ribulose 5-phosphate <=> Indoleglycerol phosphate. 1-(2-Carboxyphenylamino)-1-deoxy-D-ribulose 5-phosphate <=> Indoleglycerol phosphate + CO2 + H2O (R03508, EC 4.1.1.48). Catalysed by indole-3-glycerol phosphate synthase: AWM70_09795.
(5) Indoleglycerol phosphate <=> L-Tryptophan. L-Serine + Indoleglycerol phosphate <=> L-Tryptophan + D-Glyceraldehyde 3-phosphate + H2O (R02722, EC 4.2.1.20). Catalysed by tryptophan synthase alpha chain: AWM70_09780; tryptophan synthase beta chain: AWM70_09785.

## Reaction sequence 16 (genes listed for only part of it)
(1) Ammonia <=> L-Glutamine. ATP + L-Glutamate + Ammonia <=> ADP + Orthophosphate + L-Glutamine (R00253, EC 6.3.1.2). Catalysed by glutamine synthetase: AWM70_02950, AWM70_08670.
(2) L-Glutamine <=> Carbamoyl phosphate. 2 ATP + L-Glutamine + HCO3- + H2O <=> 2 ADP + Orthophosphate + L-Glutamate + Carbamoyl phosphate (R00575, EC 6.3.5.5). Catalysed by carbamoyl-phosphate synthase large subunit: AWM70_11155; carbamoyl-phosphate synthase small subunit: AWM70_11160.
(3) Carbamoyl phosphate <=> L-Citrulline. Carbamoyl phosphate + L-Ornithine <=> Orthophosphate + L-Citrulline (R01398, EC 2.1.3.3). Catalysed by ornithine carbamoyltransferase: AWM70_17050.
(4) L-Citrulline <=> N-(L-Arginino)succinate. ATP + L-Citrulline + L-Aspartate <=> AMP + Diphosphate + N-(L-Arginino)succinate (R01954, EC 6.3.4.5). Catalysed by argininosuccinate synthase: AWM70_17045.
(5) N-(L-Arginino)succinate <=> L-Arginine. N-(L-Arginino)succinate <=> Fumarate + L-Arginine (R01086, EC 4.3.2.1). Catalysed by argininosuccinate lyase: AWM70_17040.
(6) L-Arginine <=> CO2 + Ammonia. Reaction R13308. No gene is listed for this step.

## Reaction sequence 17 (genes listed for only part of it)
(1) Acetyl-CoA + Oxaloacetate <=> Citrate. Citrate + CoA <=> Acetyl-CoA + H2O + Oxaloacetate (R00351, EC 2.3.3.1, 2.3.3.5). Catalysed by citrate synthase: AWM70_03465.
(2) Citrate <=> cis-Aconitate. Citrate <=> cis-Aconitate + H2O (R01325, EC 4.2.1.3). Catalysed by aconitate hydratase: AWM70_22070.
(3) cis-Aconitate <=> Isocitrate. Isocitrate <=> cis-Aconitate + H2O (R01900, EC 4.2.1.3). Catalysed by aconitate hydratase: AWM70_22070.
(4) Isocitrate <=> Glyoxylate. Reaction R00479. No gene is listed for this step.
(5) Acetyl-CoA + Glyoxylate => (S)-Malate. Reaction R00472 or R00473 then R10612. No gene is listed for this step.
(6) (S)-Malate <=> Oxaloacetate. (S)-Malate + NAD+ <=> Oxaloacetate + NADH + H+ (R00342, EC 1.1.1.37). Catalysed by malate dehydrogenase: AWM70_03475.

## Reaction sequence 18
(1) Chorismate <=> Prephenate (R01715, EC 5.4.99.5). Catalysed by chorismate mutase: AWM70_09810; chorismate mutase: AWM70_13535; 3-deoxy-7-phosphoheptulonate synthase / chorismate mutase: AWM70_04560.
(2) Prephenate <=> Phenylpyruvate. Prephenate <=> Phenylpyruvate + H2O + CO2 (R01373, EC 4.2.1.51). Catalysed by prephenate dehydratase: AWM70_13515.
(3) Phenylpyruvate <=> L-Phenylalanine. L-Phenylalanine + 2-Oxoglutarate <=> Phenylpyruvate + L-Glutamate (R00694, EC 2.6.1.9). Catalysed by histidinol-phosphate aminotransferase: AWM70_09775.

## Reaction sequence 19 (genes listed for only part of it)
(1) D-Glucose 1-phosphate <=> ADP-glucose. ATP + D-Glucose 1-phosphate <=> Diphosphate + ADP-glucose (R00948, EC 2.7.7.27). Catalysed by glucose-1-phosphate adenylyltransferase: glgC (AWM70_05805), AWM70_05810, glgC (AWM70_08425).
(2) ADP-glucose <=> Amylose. ADP-glucose + Amylose <=> ADP + Amylose (R02421, EC 2.4.1.21). Catalysed by starch synthase: AWM70_08415.
(3) Amylose <=> Starch (R02110, EC 2.4.1.18). Catalysed by 1,4-alpha-glucan branching enzyme: AWM70_08420.
(4) Starch <=> Maltodextrin. Reaction R11261. No gene is listed for this step.
(5) Maltodextrin <=> 1-alpha-D-[(1->4)-alpha-D-Glucosyl](n-1)-alpha-D-glucopyranoside. Reaction R01824. No gene is listed for this step.
(6) 1-alpha-D-[(1->4)-alpha-D-Glucosyl](n-1)-alpha-D-glucopyranoside <=> alpha,alpha-Trehalose. Reaction R11256. No gene is listed for this step.

## Further reactions
- trans-Anhydromevalonate 5-phosphate <=> Isopentenyl phosphate. trans-Anhydromevalonate 5-phosphate <=> Isopentenyl phosphate + CO2 (R12895, EC 4.1.1.126). Catalysed by flavin prenyltransferase: AWM70_09855.
- 2-Phosphoglycolate <=> Glycolate. 2-Phosphoglycolate + H2O <=> Glycolate + Orthophosphate (R01334, EC 3.1.3.18). Catalysed by phosphoglycolate phosphatase: AWM70_03355, AWM70_13045.
- Hydrogen peroxide <=> Oxygen. 2 Hydrogen peroxide <=> Oxygen + 2 H2O (R00009, EC 1.11.1.6). Catalysed by catalase: AWM70_19925, AWM70_20575.
- Glycine <=> L-Serine. 5,10-Methylenetetrahydrofolate + Glycine + H2O <=> Tetrahydrofolate + L-Serine (R00945, EC 2.1.2.1). Catalysed by glycine hydroxymethyltransferase: AWM70_17470.
- Hydroxypyruvate <=> D-Glycerate. D-Glycerate + NAD+ <=> Hydroxypyruvate + NADH + H+ (R01388, EC 1.1.1.81). Catalysed by glyoxylate/hydroxypyruvate/2-ketogluconate reductase: AWM70_02405.
- Hydroxypyruvate <=> D-Glycerate. D-Glycerate + NADP+ <=> Hydroxypyruvate + NADPH + H+ (R01392, EC 1.1.1.79, 1.1.1.81). Catalysed by glyoxylate/hydroxypyruvate/2-ketogluconate reductase: AWM70_02405.
- Glycine <=> Ammonia. Glycine + Tetrahydrofolate + NAD+ <=> 5,10-Methylenetetrahydrofolate + Ammonia + CO2 + NADH + H+ (R01221, EC 1.4.1.27). Catalysed by glycine cleavage system P protein (glycine dehydrogenase) subunit 1: AWM70_09555; glycine cleavage system P protein (glycine dehydrogenase) subunit 2: AWM70_09560; dihydrolipoyl dehydrogenase: AWM70_08495, AWM70_10165; glycine cleavage system T protein (aminomethyltransferase): AWM70_09550; glycine cleavage system H protein: AWM70_09545.
- 1,4-Dihydroxy-2-naphthoate + all-trans-Polyprenyl diphosphate <=> Demethylmenaquinol. all-trans-Polyprenyl diphosphate + 1,4-Dihydroxy-2-naphthoate <=> Demethylmenaquinol + Diphosphate + CO2 (R10757, EC 2.5.1.74). Catalysed by 1,4-dihydroxy-2-naphthoate polyprenyltransferase: AWM70_15415.
- Demethylmenaquinol <=> Menaquinol. Demethylmenaquinol + S-Adenosyl-L-methionine <=> Menaquinol + S-Adenosyl-L-homocysteine (R09736, EC 2.1.1.163). Catalysed by demethylmenaquinone methyltransferase / 2-methoxy-6-polyprenyl-1,4-benzoquinol methylase: AWM70_09865.
- 4-Hydroxybenzoate + all-trans-Polyprenyl diphosphate <=> 4-Hydroxy-3-polyprenylbenzoate. all-trans-Polyprenyl diphosphate + 4-Hydroxybenzoate <=> 4-Hydroxy-3-polyprenylbenzoate + Diphosphate (R05000, EC 2.5.1.39). Catalysed by 4-hydroxybenzoate polyprenyltransferase: AWM70_09860, AWM70_21405.
- 4-Hydroxy-3-polyprenylbenzoate <=> 2-Polyprenylphenol. 2-Polyprenylphenol + CO2 <=> 4-Hydroxy-3-polyprenylbenzoate (R04985, EC 4.1.1.98). Catalysed by flavin prenyltransferase: AWM70_09855.
- 2-Methoxy-6-all-trans-polyprenyl-1,4-benzoquinol <=> 5-Methoxy-2-methyl-3-(all-trans-polyprenyl)benzene-1,4-diol. S-Adenosyl-L-methionine + 2-Methoxy-6-all-trans-polyprenyl-1,4-benzoquinol <=> S-Adenosyl-L-homocysteine + 5-Methoxy-2-methyl-3-(all-trans-polyprenyl)benzene-1,4-diol (R09737, EC 2.1.1.201). Catalysed by demethylmenaquinone methyltransferase / 2-methoxy-6-polyprenyl-1,4-benzoquinol methylase: AWM70_09865.
- D-Fructose 6-phosphate <=> D-Mannose 6-phosphate. D-Mannose 6-phosphate <=> D-Fructose 6-phosphate (R00772, EC 5.3.1.8). Catalysed by mannose-6-phosphate isomerase: AWM70_10925.
- D-Mannose 1-phosphate <=> GDP-mannose. GTP + D-Mannose 1-phosphate <=> Diphosphate + GDP-mannose (R00885, EC 2.7.7.13). Catalysed by mannose-1-phosphate guanylyltransferase: AWM70_08860; mannose-1-phosphate guanylyltransferase: AWM70_00830.
- Anthraniloyl-CoA <=> 2-Methylquinolin-4-ol. Anthraniloyl-CoA + 2 Malonyl-CoA <=> 2-Methylquinolin-4-ol + 3 CO2 + 3 CoA (R12049, EC 2.3.1.-). Catalysed by acyl carrier protein: AWM70_04685.
- Indoleglycerol phosphate <=> Indole. Indoleglycerol phosphate <=> Indole + D-Glyceraldehyde 3-phosphate (R02340, EC 4.2.1.20). Catalysed by tryptophan synthase alpha chain: AWM70_09780; tryptophan synthase beta chain: AWM70_09785.
- L-Methionine <=> S-Adenosyl-L-methionine. Orthophosphate + Diphosphate + S-Adenosyl-L-methionine <=> ATP + L-Methionine + H2O (R00177, EC 2.5.1.6). Catalysed by S-adenosylmethionine synthetase: AWM70_17235.
- Fe-coproporphyrin III <=> Heme. Fe-coproporphyrin III + 2 Hydrogen peroxide <=> Heme + 2 CO2 + 4 H2O (R11522, EC 1.3.98.5). Catalysed by hydrogen peroxide-dependent heme synthase: AWM70_14315.
- L-Arogenate <=> L-Phenylalanine. L-Arogenate <=> L-Phenylalanine + H2O + CO2 (R00691, EC 4.2.1.51). Catalysed by prephenate dehydratase: AWM70_13515.
- 4,4'-Diaponeurosporenic acid <=> Glucosyl-4,4'-diaponeurosporenoate (R07655, EC 2.4.1.-). Catalysed by 4,4'-diaponeurosporenoate glycosyltransferase: AWM70_16010.
- trans,trans-Farnesyl diphosphate <=> di-trans,poly-cis-Undecaprenyl diphosphate. trans,trans-Farnesyl diphosphate + 8 Isopentenyl diphosphate <=> di-trans,poly-cis-Undecaprenyl diphosphate + 8 Diphosphate (R06447, EC 2.5.1.31). Catalysed by undecaprenyl diphosphate synthase: AWM70_05140.
- trans,trans-Farnesyl diphosphate <=> all-trans-Heptaprenyl diphosphate. trans,trans-Farnesyl diphosphate + 4 Isopentenyl diphosphate <=> all-trans-Heptaprenyl diphosphate + 4 Diphosphate (R09247, EC 2.5.1.30). Catalysed by heptaprenyl diphosphate synthase component 1: AWM70_09870; heptaprenyl diphosphate synthase component 2: AWM70_09845.
- Acetyl-CoA <=> Malonyl-CoA. ATP + Acetyl-CoA + HCO3- <=> ADP + Orthophosphate + Malonyl-CoA (R00742, EC 6.4.1.2). Catalysed by acetyl-CoA carboxylase, biotin carboxylase subunit: AWM70_10255; acetyl-CoA carboxylase carboxyl transferase subunit alpha: AWM70_03440; acetyl-CoA carboxylase carboxyl transferase subunit beta: AWM70_03435; acetyl-CoA carboxylase biotin carboxyl carrier protein: AWM70_10260.
- Acetaldehyde <=> Acetate. Acetaldehyde + NAD+ + H2O <=> Acetate + NADH + H+ (R00710, EC 1.2.1.3). Catalysed by aldehyde dehydrogenase (NAD+): AWM70_02095.
- Acetate <=> Acetyl-CoA. ATP + Acetate + CoA <=> AMP + Diphosphate + Acetyl-CoA (R00235, EC 6.2.1.1). Catalysed by acetyl-CoA synthetase: AWM70_06445, AWM70_10760.
- cis-beta-D-Glucosyl-2-hydroxycinnamate <=> cis-2-Hydroxycinnamate. cis-beta-D-Glucosyl-2-hydroxycinnamate + H2O <=> cis-2-Hydroxycinnamate + D-Glucose (R04998, EC 3.2.1.21). Catalysed by beta-glucosidase: AWM70_08085, AWM70_09110, AWM70_12850, AWM70_13245, AWM70_17950, AWM70_19770, AWM70_20810; beta-glucosidase: AWM70_01175.
- Malonyl-CoA <=> Dodecanoyl-[acyl-carrier protein]. Malonyl-CoA + Acetyl-CoA <=> Dodecanoyl-[acyl-carrier protein] (R11671). Catalysed by 3-oxoacyl-[acyl-carrier protein] reductase: AWM70_02535, AWM70_04680, AWM70_05295, AWM70_07760, AWM70_07820, fabG (AWM70_14370), AWM70_15100, AWM70_17625, AWM70_19180.
- Glycerone phosphate <=> sn-Glycerol 1-phosphate. sn-Glycerol 1-phosphate + NAD+ <=> Glycerone phosphate + NADH + H+ (R05679, EC 1.1.1.261). Catalysed by glycerol-1-phosphate dehydrogenase [NAD(P)+]: AWM70_20505.
- sn-Glycerol 1-phosphate <=> Heptaprenylglyceryl phosphate. sn-Glycerol 1-phosphate + all-trans-Heptaprenyl diphosphate <=> Heptaprenylglyceryl phosphate + Diphosphate (R12699, EC 2.5.1.-). Catalysed by heptaprenylglyceryl phosphate synthase: AWM70_16830.
- Heptaprenylglycerol <=> Diacetylheptaprenylglycerol. Heptaprenylglycerol + 2 Acetyl-CoA <=> Diacetylheptaprenylglycerol + 2 CoA (R12701, EC 2.3.1.-). Catalysed by heptaprenylglycerol acetyltransferase: AWM70_18300.

The pathway described above: Biosynthesis of secondary metabolites - Paenibacillus yonginensis
KEGG pathway pyg01110
Class: Pathway map
